A KEGG organism pathway
Organism: Burkholderia cenocepacia HI2424 (Prokaryotes > Bacteria > Betaproteobacteria > Burkholderia)
Genes are placed on KEGG's reference pathway by orthology. The organism may not use every step.

## Reactions
- L-4-Hydroxyphenylglycine + L-Arginine + L-Serine => Nocardicin G. 5 ATP + 3 L-4-Hydroxyphenylglycine + L-Arginine + L-Serine + H2O <=> 5 AMP + 5 Diphosphate + Nocardicin G + L-4-Hydroxyphenylglycyl-L-arginine (R10880). Catalysed by MbtH protein: Bcen2424_1633.
- L-Aspartate => 4-Phospho-L-aspartate. ATP + L-Aspartate <=> ADP + 4-Phospho-L-aspartate (R00480, EC 2.7.2.4). Catalysed by aspartate kinase: Bcen2424_2074.
- Sulfate => Adenylyl sulfate. ATP + Sulfate <=> Diphosphate + Adenylyl sulfate (R00529, EC 2.7.7.4). Catalysed by sulfate adenylyltransferase subunit 1: Bcen2424_2471; sulfate adenylyltransferase subunit 2: Bcen2424_2472.
- Pyruvate + L-Aspartate 4-semialdehyde => (2S,4S)-4-Hydroxy-2,3,4,5-tetrahydrodipicolinate. L-Aspartate 4-semialdehyde + Pyruvate <=> (2S,4S)-4-Hydroxy-2,3,4,5-tetrahydrodipicolinate + H2O (R10147, EC 4.3.3.7). Catalysed by 4-hydroxy-tetrahydrodipicolinate synthase: Bcen2424_6292, Bcen2424_2095, Bcen2424_6264, Bcen2424_6124, Bcen2424_3227, Bcen2424_5613, Bcen2424_2946, Bcen2424_6617.
- (2S,4S)-4-Hydroxy-2,3,4,5-tetrahydrodipicolinate => 2,3,4,5-Tetrahydrodipicolinate. 2,3,4,5-Tetrahydrodipicolinate + NAD+ + H2O <=> (2S,4S)-4-Hydroxy-2,3,4,5-tetrahydrodipicolinate + NADH + H+ (R04198, EC 1.17.1.8). Catalysed by 4-hydroxy-tetrahydrodipicolinate reductase: Bcen2424_0651.
- (2S,4S)-4-Hydroxy-2,3,4,5-tetrahydrodipicolinate => 2,3,4,5-Tetrahydrodipicolinate. 2,3,4,5-Tetrahydrodipicolinate + NADP+ + H2O <=> (2S,4S)-4-Hydroxy-2,3,4,5-tetrahydrodipicolinate + NADPH + H+ (R04199, EC 1.17.1.8). Catalysed by 4-hydroxy-tetrahydrodipicolinate reductase: Bcen2424_0651.

## Other genes on the map
- Bcen2424_3953: aspartate semialdehyde dehydrogenase [K00133; EC 1.2.1.11]

The pathway described above: Monobactam biosynthesis - Burkholderia cenocepacia HI2424
KEGG pathway bch00261
Class: Metabolism > Biosynthesis of other secondary metabolites

Monobactams are beta-lactam antibiotics containing a monocyclic beta-lactam nucleus, which is structurally different from penicillin and cephalosporin core structures with another fused ring. This diagram shows biosynthesis of nocardicin A, a naturally occurring monobactam, via the pentapeptide formed by condensation of L-4-hydroxyphenylglycine (L-pHPG), L-arginine and L-serine. Other naturally occurring monobactams are also shown but the biosynthetic pathway is not yet fully characterized. Sulfazecin and other 3-aminomonobactamic acid derivatives are derived from serine or threonine, and tabtoxinine-beta-lactam is a phytotoxin. Aztreonam, a synthetic monobactam originally isolated as SQ 26,180 from Chromobacterium violaceum, is the first clinically used monobactam.
